# Cardiolipin Biosynthesis CL(15:0/15:0/i-19:0/a-21:0) (SMP0279007)

Organism: Mus musculus
Category: Metabolite Pathway / Metabolic

## Description
Cardiolipin (CL) is an important component of the inner mitochondrial membrane where it constitutes about 20% of the total lipid composition. It is essential for the optimal function of numerous enzymes that are involved in mitochondrial energy metabolism (Wikipedia). Cardiolipin biosynthesis occurs mainly in the mitochondria, but there also exists an alternative synthesis route for CDP-diacylglycerol that takes place in the endoplasmic reticulum. This second route may supplement this pathway. All membrane-localized enzymes are coloured dark green in the image. First, dihydroxyacetone phosphate (or glycerone phosphate) from glycolysis is used by the cytosolic enzyme glycerol-3-phosphate dehydrogenase [NAD(+)] to synthesize sn-glycerol 3-phosphate. Second, the mitochondrial outer membrane enzyme glycerol-3-phosphate acyltransferase esterifies an acyl-group to the sn-1 position of sn-glycerol 3-phosphate to form 1-acyl-sn-glycerol 3-phosphate (lysophosphatidic acid or LPA). Third, the enzyme 1-acyl-sn-glycerol-3-phosphate acyltransferase converts LPA into phosphatidic acid (PA or 1,2-diacyl-sn-glycerol 3-phosphate) by esterifying an acyl-group to the sn-2 position of the glycerol backbone. PA is then transferred to the inner mitochondrial membrane to continue cardiolipin synthesis. Fourth, magnesium-dependent phosphatidate cytidylyltransferase catalyzes the conversion of PA into CDP-diacylglycerol. Fifth, CDP-diacylglycerol--glycerol-3-phosphate 3-phosphatidyltransferase synthesizes phosphatidylglycerophosphate (PGP). Sixth, phosphatidylglycerophosphatase and protein-tyrosine phosphatase dephosphorylates PGP to form phosphatidylglycerol (PG). Last, cardiolipin synthase catalyzes the synthesis of cardiolipin by transferring a phosphatidyl group from a second CDP-diacylglycerol to PG. It requires a divalent metal cation cofactor.

## Reactions among these elements
1. Dihydroxyacetone phosphate + NADH => Glycerol 3-phosphate + NAD; catalyst: Glycerol-3-phosphate dehydrogenase [NAD(+)], cytoplasmic (Gpd1)
2. CDP-DG(15:0/15:0) + Glycerol 3-phosphate => PGP(15:0/15:0) + Cytidine monophosphate; catalyst: CDP-diacylglycerol--glycerol-3-phosphate 3-phosphatidyltransferase, mitochondrial
3. Pentadecanoyl-CoA + Glycerol 3-phosphate => Coenzyme A + LysoPA(15:0/0:0); catalyst: Glycerol-3-phosphate acyltransferase (Gpam), glycerol-3-phosphate acyltransferase
4. LysoPA(15:0/0:0) + Pentadecanoyl-CoA => Coenzyme A + PA(15:0/15:0); catalyst: 1-Acyl-sn-glycerol-3-phosphate acyltransferase epsilon

## Proteins
Glycerol-3-phosphate dehydrogenase [NAD(+)], cytoplasmic (Gpd1, P13707); Glycerol-3-phosphate dehydrogenase [NAD(+)], cytoplasmic (Gpd1, Q5DTS5); 1-Acyl-sn-glycerol-3-phosphate acyltransferase epsilon (Agpat5, Q9D1E8); 1-acyl-sn-glycerol-3-phosphate acyltransferase epsilon (Agpat5, Q8CGN6); Phosphatidate cytidylyltransferase 2 (Cds2, Q99L43); Phosphatidate cytidylyltransferase 2 (Cds2, Q6NSU1); CDP-diacylglycerol--glycerol-3-phosphate 3-phosphatidyltransferase, mitochondrial (Pgs1, Q8BHF7); CDP-diacylglycerol--glycerol-3-phosphate 3-phosphatidyltransferase, mitochondrial (Pgs1, Q8R4R7); Phosphatidylglycerophosphatase and protein-tyrosine phosphatase 1 (Ptpmt1, Q66GT5); Phosphatidylglycerophosphatase and protein-tyrosine phosphatase 1 (Ptpmt1, Q9D622); Glycerol-3-phosphate acyltransferase; Cardiolipin synthase

## Genes in the diagram
Gpam, Crls1

## Metabolites
CDP-DG(15:0/15:0); CDP-DG(i-19:0/a-21:0); Coenzyme A; Cytidine monophosphate; Cytidine triphosphate; Dihydroxyacetone phosphate; Glycerol 3-phosphate; Hydrogen Ion; LysoPA(15:0/0:0); NAD; NADH; PA(15:0/15:0); Pentadecanoyl-CoA; PG(16:0/16:0); PGP(15:0/15:0); Phosphate; Pyrophosphate; Water

## References
PMID 3027100, PMID 3755721, PMID 3015943, PMID 1721057, PMID 16682971, PMID 16141072